Sulfur metabolism in an organism or community that the file does not name
Subsystem of Model Exported from COBRA Toolbox (duartetorreserick/Genome-scale_metabolic_reconstruction), a genome-scale metabolic model of an organism or community that the file does not name. It holds 3 reactions and 8 genes.
The model file names no subsystems; reactions are grouped by the subsystem or pathway that their identifiers have in BiGG, VMH, KEGG or MetaCyc, so a group may be only a fragment of its pathway.

1. Adenylylsulfate sulfohydrolase (ADENYLYLSULFATASE-RXN), EC 3.6.2.1
   H2O + adenosine 5'-phosphosulfate -> 2 H+ + AMP + sulfate  (cytosol)
   Genes: G_PHVUL.010G073200 [PHVUL.010G073200] or G_PHVUL.010G073400 [PHVUL.010G073400] or G_PHVUL.009G240300 [PHVUL.009G240300] or G_PHVUL.008G134700 [PHVUL.008G134700] or G_PHVUL.004G053100 [PHVUL.004G053100] or G_PHVUL.002G062701 [PHVUL.002G062701]
   Rhea 17044; KEGG R00531

2. Sulfur:oxygen oxidoreductase (RXN-13161), EC 1.13.11.18
   H2O + oxygen + S-sulfanylglutathione -> 2 H+ + glutathione + sulfite  (cytosol)
   Genes: G_PHVUL.005G062700 [PHVUL.005G062700]
   Rhea 12982; KEGG R08678

3. 1.8.4.9-RXN (_1.8.4.9-RXN)
   2 glutathione + adenosine 5'-phosphosulfate -> 2 H+ + AMP + sulfite + glutathione disulfide  (cytosol)
   Genes: G_PHVUL.006G149200 [PHVUL.006G149200]
   Rhea 14143; KEGG R05717